One subsystem of AGORA 1.03 Bifidobacterium thermophilum RBL67, a genome-scale metabolic model of Bifidobacterium thermophilum RBL67: 57 reactions and 27 genes.

1. Adenylate Kinase, EC 2.7.4.3
   AMP + ATP ⇌ 2 ADP  (cytosol)
   Genes: 1254439.12.peg.1422

2. Adentylate Kinase (GTP), EC 2.7.4.10, 2.7.4.4
   AMP + GTP ⇌ ADP + GDP  (cytosol)
   Genes: 1254439.12.peg.1422

3. ADPribose Diphosphatase, EC 3.6.1.13
   ADPribose + H2O → AMP + 2 H+ + alpha-D-Ribose 5-phosphate  (cytosol)
   Genes: g.31452.CDS.524 or g.31452.CDS.756 or g.31452.CDS.614

4. Adenylosuccinate Synthase, EC 6.3.4.4
   L-aspartate(1-) + GTP + IMP → N6-(1,2-Dicarboxyethyl)-AMP + GDP + 2 H+ + phosphate  (cytosol)
   Genes: 1254439.12.peg.97

5. 3, 5-Bisphosphate Nucleotidase, EC 3.1.3.7, 3.1.3.97
   H2O + adenosine 3,5-bismonophosphate(4-) → AMP + phosphate  (cytosol)
   Genes: unknown gene

6. Cytidylate Kinase (CMP), EC 2.7.4.14, 2.7.4.25
   ATP + CMP ⇌ ADP + CDP  (cytosol)
   Genes: g.31452.CDS.647

7. adenylate kinase (CTP)
   AMP + CTP ⇌ ADP + CDP  (cytosol)
   Genes: 1254439.12.peg.1422

8. Ribonucleoside-Diphosphate Reductase (CDP), EC 1.17.4.1
   CDP + Reduced thioredoxin → dCDP + H2O + Oxidized thioredoxin  (cytosol)
   Genes: g.31452.CDS.429 and g.31452.CDS.861 and g.31452.CDS.319

9. adenylate kinase (dCTP)
   AMP + dCTP ⇌ ADP + dCDP  (cytosol)
   Genes: 1254439.12.peg.1422

10. Cytidylate Kinase (dCMP), EC 2.7.4.13, 2.7.4.14, 2.7.4.25
   ATP + dCMP ⇌ ADP + dCDP  (cytosol)
   Genes: g.31452.CDS.647

11. Nucleoside-Diphosphate Kinase (ATP:dCDP), EC 2.7.4.6
   ATP + dCDP ⇌ ADP + dCTP  (cytosol)

12. IMP Dehydrogenase, EC 1.1.1.205
   H2O + IMP + NAD+ → H+ + NADH + Xanthosine 5-phosphate  (cytosol)
   Genes: 1254439.12.peg.1000 or 1254439.12.peg.1287

13. GMP Synthase, EC 6.3.5.2
   ATP + L-glutamine + H2O + Xanthosine 5-phosphate → AMP + L-glutamate(1-) + GMP + 2 H+ + Diphosphate  (cytosol)
   Genes: 1254439.12.peg.303 or 1254439.12.peg.895

14. Guanylate Kinase (GMP:ATP), EC 2.7.4.8
   ATP + GMP ⇌ ADP + GDP  (cytosol)
   Genes: g.31452.CDS.1300 or g.31452.CDS.1300

15. guanylate kinase (GMPdATP), EC 2.7.4.8
   dATP + GMP ⇌ dADP + GDP  (cytosol)
   Genes: g.31452.CDS.1300

16. adenylate kinase (dATP)
   AMP + dATP ⇌ ADP + dADP  (cytosol)
   Genes: 1254439.12.peg.1422

17. Nucleoside-Diphosphate Kinase (ATP:dADP), EC 2.7.4.6
   ATP + dADP ⇌ ADP + dATP  (cytosol)

18. ATP:AMP Phosphotransferase Ec:2.7.4.11
   ATP + dAMP(2-) ⇌ ADP + dADP  (cytosol)
   Genes: g.31452.CDS.1176

19. 5-Nucleotidase (GMP), EC 3.1.3.5
   GMP + H2O → Guanosine + phosphate  (cytosol)

20. Guanosine ribohydrolase, EC 3.2.2.1, 3.2.2.8
   Guanosine + H2O → Guanine + D-ribose  (cytosol)
   Genes: g.31452.CDS.344

21. Guanosine Aminohydrolase, EC 3.5.4.15
   Guanosine + H2O + H+ ⇌ Ammonium + xanthosine  (cytosol)
   Genes: g.31452.CDS.1034

22. Xanthosine hydrolase, EC 3.2.2.1
   H2O + xanthosine → D-ribose + Xanthine  (cytosol)
   Genes: g.31452.CDS.344

23. 5-Nucleotidase (XMP), EC 3.1.3.5
   H2O + Xanthosine 5-phosphate → phosphate + xanthosine  (cytosol)

24. Inosine hydrolase, EC 3.2.2.1, 3.2.2.2, 3.2.2.8
   H2O + Inosine → Hypoxanthine + D-ribose  (cytosol)
   Genes: g.31452.CDS.344

25. Nucleoside-Diphosphate Kinase (ATP:GDP), EC 2.7.4.6
   ATP + GDP ⇌ ADP + GTP  (cytosol)

26. Nucleoside-Diphosphate Kinase (ATP:UDP), EC 2.7.4.6
   ATP + UDP ⇌ ADP + UTP  (cytosol)

27. CTP Synthase (NH3), EC 6.3.4.2
   ATP + Ammonium + UTP → ADP + CTP + 2 H+ + phosphate  (cytosol)
   Genes: g.31452.CDS.685 or g.31452.CDS.1423

28. ribonucleoside-triphosphate reductase (CTP), EC 1.17.4.2
   CTP + Reduced thioredoxin → dCTP + H2O + Oxidized thioredoxin  (cytosol)
   Genes: g.31452.CDS.548

29. ribonucleoside-triphosphate reductase (UTP), EC 1.17.4.2
   Reduced thioredoxin + UTP → dUTP + H2O + Oxidized thioredoxin  (cytosol)
   Genes: g.31452.CDS.548

30. adenylate kinase (dUTP)
   AMP + dUTP ⇌ ADP + dUDP  (cytosol)
   Genes: 1254439.12.peg.1422

31. Nucleoside-Diphosphate Kinase (ATP:dUDP), EC 2.7.4.6
   ATP + dUDP ⇌ ADP + dUTP  (cytosol)

32. ATP:dUMP Phosphotransferase
   ATP + dUMP ⇌ ADP + dUDP  (cytosol)
   Genes: g.31452.CDS.1322 or g.31452.CDS.1300

33. Uridine triphosphate:AMP phosphotransferase
   AMP + UTP ⇌ ADP + UDP  (cytosol)
   Genes: 1254439.12.peg.1422

34. 5-Nucleotidase (dAMP), EC 3.1.3.5, 3.1.3.89
   dAMP(2-) + H2O → 2-deoxyadenosine + phosphate  (cytosol)

35. 5-Nucleotidase (AMP), EC 3.1.3.5
   AMP + H2O → Adenosine + phosphate  (cytosol)

36. Adenosine Kinase, EC 2.7.1.20, 2.7.1.74
   Adenosine + ATP → ADP + AMP + H+  (cytosol)
   Genes: g.31452.CDS.38

37. Ribonucleoside-Diphosphate Reductase (ADP), EC 1.17.4.1
   ADP + Reduced thioredoxin → dADP + H2O + Oxidized thioredoxin  (cytosol)
   Genes: g.31452.CDS.429 and g.31452.CDS.319 and g.31452.CDS.861

38. Ribonucleoside-Diphosphate Reductase (GDP), EC 1.17.4.1
   GDP + Reduced thioredoxin → dGDP + H2O + Oxidized thioredoxin  (cytosol)
   Genes: g.31452.CDS.861 and g.31452.CDS.319 and g.31452.CDS.429

39. adenylate kinase (dGTP)
   AMP + dGTP ⇌ ADP + dGDP  (cytosol)
   Genes: 1254439.12.peg.1422

40. Deoxyguanylate Kinase (dGMP:ATP), EC 2.7.4.12, 2.7.4.13, 2.7.4.8
   ATP + dGMP ⇌ ADP + dGDP  (cytosol)
   Genes: g.31452.CDS.1300 or g.31452.CDS.1300

41. Nucleoside-Diphosphate Kinase (ATP:dGDP), EC 2.7.4.6
   ATP + dGDP ⇌ ADP + dGTP  (cytosol)

42. Nucleoside triphosphate tripolyhydrolase, EC 3.1.5.1
   dGTP + H2O → Deoxyguanosine + triphosphate(5-)  (cytosol)
   Genes: g.31452.CDS.1529

43. ATP:Deoxyguanosine 5-Phosphotransferase
   ATP + Deoxyguanosine → ADP + dGMP + H+  (cytosol)

44. 5-Nucleotidase (dGMP), EC 3.1.3.5, 3.1.3.89
   dGMP + H2O → Deoxyguanosine + phosphate  (cytosol)

45. adenylate kinase (Inorganic triphosphate), EC 2.7.4.3
   AMP + triphosphate(5-) ⇌ ADP + Diphosphate  (cytosol)
   Genes: g.31452.CDS.1176

46. Ribonucleoside-Diphosphate Reductase (UDP), EC 1.17.4.1
   Reduced thioredoxin + UDP → dUDP + H2O + Oxidized thioredoxin  (cytosol)
   Genes: g.31452.CDS.429 and g.31452.CDS.319 and g.31452.CDS.861

47. ribonucleoside-triphosphate reductase (ATP), EC 1.17.4.2
   ATP + Reduced thioredoxin → dATP + H2O + Oxidized thioredoxin  (cytosol)
   Genes: g.31452.CDS.548

48. ribonucleoside-triphosphate reductase (GTP), EC 1.17.4.2
   GTP + Reduced thioredoxin → dGTP + H2O + Oxidized thioredoxin  (cytosol)
   Genes: g.31452.CDS.548

49. Thymidine Kinase (ATP:Thymidine), EC 2.7.1.145, 2.7.1.21
   ATP + Thymidine → ADP + dTMP + H+  (cytosol)

50. DTMP Kinase, EC 2.7.4.12, 2.7.4.13, 2.7.4.9
   ATP + dTMP → ADP + dTDP  (cytosol)
   Genes: g.31452.CDS.794 or g.31452.CDS.931

51. adenylate kinase (dTTP)
   AMP + dTTP ⇌ ADP + dTDP  (cytosol)
   Genes: 1254439.12.peg.1422

52. Nucleoside-Diphosphate Kinase (ATP:dTDP), EC 2.7.4.6
   ATP + dTDP ⇌ ADP + dTTP  (cytosol)

53. Nucleoside triphosphate pyrophosphorylase (dttp), EC 3.6.1.19, 3.6.1.9
   dTTP + H2O → dTMP + H+ + Diphosphate  (cytosol)

54. Thymidylate Synthase, EC 2.1.1.45
   dUMP + 5,10-Methylenetetrahydrofolate → 7,8-Dihydrofolate + dTMP  (cytosol)
   Genes: g.31452.CDS.1090

55. UMP Kinase, EC 2.7.4.14, 2.7.4.22, 2.7.4.4
   ATP + UMP ⇌ ADP + UDP  (cytosol)
   Genes: 1254439.12.peg.1006

56. ITPcytidine 5-phosphotransferase
   Cytidine + ITP(3-) → CMP + H+ + IDP(3-)  (cytosol)
   Genes: g.31452.CDS.647

57. Nucleoside-Diphosphate Kinase (ATP:IDP), EC 2.7.4.6
   ATP + IDP(3-) ⇌ ADP + ITP(3-)  (cytosol)

Genes: 1254439.12.peg.1422, g.31452.CDS.1176, g.31452.CDS.38, g.31452.CDS.524, g.31452.CDS.756, g.31452.CDS.614, 1254439.12.peg.97, g.31452.CDS.685, g.31452.CDS.1423, g.31452.CDS.647, g.31452.CDS.1300, g.31452.CDS.794, g.31452.CDS.931, 1254439.12.peg.303, 1254439.12.peg.895, g.31452.CDS.344, 1254439.12.peg.1000, 1254439.12.peg.1287, g.31452.CDS.1529, g.31452.CDS.429, g.31452.CDS.319, g.31452.CDS.861, g.31452.CDS.548, g.31452.CDS.1090, 1254439.12.peg.1006, g.31452.CDS.1322, g.31452.CDS.1034

Subsystem: Nucleotide interconversion